One subsystem of 1288121.0 (lanl/friendlyNets), a genome-scale metabolic model of Alistipes senegalensis: 12 reactions and 11 genes.
The model file names no subsystems; reactions are grouped by the subsystem or pathway that their identifiers have in BiGG, VMH, KEGG or MetaCyc, so a group may be only a fragment of its pathway.

1. L-aspartate-4-semialdehyde hydro-lyase [adding pyruvate and cyclizing; (2S,4S)-4-hydroxy-2,3,4,5-tetrahydrodipicolinate-forming], EC 4.3.3.7
   Pyruvate + L-Aspartate4-semialdehyde <-> (2S,4S)-4-Hydroxy-2,3,4,5-tetrahydrodipicolinate + H2O + H+  (cytosol)
   Genes: UEA85883.1 or UEA85736.1 or UEA87645.1

2. 2,3,4,5-tetrahydrodipicolinate:NADP+ 4-oxidoreductase
   H2O + NADP + tetrahydrodipicolinate <-> NADPH + H+ + (2S,4S)-4-Hydroxy-2,3,4,5-tetrahydrodipicolinate  (cytosol)
   Genes: UEA87168.1

3. 2,3,4,5-tetrahydrodipicolinate:NAD+ 4-oxidoreductase, EC 1.17.1.8
   H2O + NAD + tetrahydrodipicolinate <-> NADH + H+ + (2S,4S)-4-Hydroxy-2,3,4,5-tetrahydrodipicolinate  (cytosol)
   Genes: UEA87168.1

4. rxn03012, EC 3.5.99.-
   L-2-Amino-6-oxopimelate -> H2O + H+ + tetrahydrodipicolinate  (cytosol)

5. Succinyl-CoA:2,3,4,5-tetrahydropyridine-2,6-dicarboxylate N-succinyltransferase, EC 2.3.1.117
   tetrahydrodipicolinate + H2O + Succinyl-CoA -> N-Succinyl-L-2-amino-6-oxopimelate + CoA  (cytosol)
   Genes: UEA88442.1

6. N-Succinyl-L-2,6-diaminoheptanedioate:2-oxoglutarate amino-transferase, EC 2.6.1.17
   L-Glutamate + N-Succinyl-L-2-amino-6-oxopimelate -> 2-Oxoglutarate + N-Succinyl-L-2,6-diaminopimelate  (cytosol)

7. N-Succinyl-LL-2,6-diaminoheptanedioate amidohydrolase, EC 3.5.1.18
   N-Succinyl-L-2,6-diaminopimelate + H2O <-> Succinate + LL-2,6-Diaminopimelate  (cytosol)
   Genes: UEA87409.1

8. LL-2,6-Diaminoheptanedioate 2-epimerase, EC 5.1.1.7
   LL-2,6-Diaminopimelate <-> meso-2,6-Diaminopimelate  (cytosol)
   Genes: UEA86305.1

9. UDP-N-acetylmuramoyl-L-alanyl-D-glutamate:(L)-meso-2,6-diaminoheptanedioate gamma-ligase (ADP-forming), EC 6.3.2.13
   UDP-N-acetylmuramoyl-L-alanyl-D-glutamate + ATP + meso-2,6-Diaminopimelate -> ADP + Phosphate + H+ + UDP-N-acetylmuramoyl-L-alanyl-D-gamma-glutamyl-meso-2-6-diaminopimelate  (cytosol)
   Genes: UEA85825.1

10. UDP-N-acetylmuramoyl-L-alanyl-D-glutamyl-meso-2,6-diaminoheptanedioate:D-alanyl-D-alanine ligase(ADP-forming), EC 6.3.2.10, 6.3.2.15
   ATP + Ala-Ala + UDP-N-acetylmuramoyl-L-alanyl-D-gamma-glutamyl-meso-2-6-diaminopimelate -> ADP + Phosphate + H+ + UDP-N-acetylmuramoyl-L-alanyl-D-glutamyl-6-carboxy-L-lysyl-D-alanyl- D-alanine  (cytosol)
   Genes: UEA86553.1 or UEA88159.1

11. meso-2,6-diaminoheptanedioate carboxy-lyase (L-lysine-forming), EC 4.1.1.20
   H+ + meso-2,6-Diaminopimelate -> CO2 + L-Lysine  (cytosol)
   Genes: UEA87363.1

12. 2,3,4,5-Tetrahydrodipicolinate:NADP+ oxidoreductase, EC 1.3.1.26
   NADP + tetrahydrodipicolinate <-> NADPH + H+ + Dihydrodipicolinate  (cytosol)
   Genes: UEA87168.1

Genes: UEA86305.1, UEA85825.1, UEA87363.1, UEA86553.1, UEA88159.1, UEA88442.1, UEA87168.1, UEA87409.1, UEA85883.1, UEA85736.1, UEA87645.1

Subsystem: Lysine biosynthesis